A KEGG organism pathway
Organism: Halorhabdus sp. BNX81 (Prokaryotes > Archaea > Methanobacteriota > Halorhabdus)
The steps and any description are KEGG's general ones. This genome's genes are matched to them by orthology.

Reaction sequence 1
Step 1: D-Fructose 6-phosphate => D-Glucosamine 6-phosphate. L-Glutamine + D-Fructose 6-phosphate <=> L-Glutamate + D-Glucosamine 6-phosphate (R00768, EC 2.6.1.16). Catalysed by glutamine---fructose-6-phosphate transaminase (isomerizing): glmS (HBNXHr_0605).
Step 2: D-Glucosamine 6-phosphate => alpha-D-Glucosamine 1-phosphate. alpha-D-Glucosamine 1-phosphate <=> D-Glucosamine 6-phosphate (R02060, EC 5.4.2.10). Catalysed by phosphoglucosamine mutase: glmM (HBNXHr_2316).
Step 3: alpha-D-Glucosamine 1-phosphate => N-Acetyl-alpha-D-glucosamine 1-phosphate. Acetyl-CoA + alpha-D-Glucosamine 1-phosphate <=> CoA + N-Acetyl-alpha-D-glucosamine 1-phosphate (R05332, EC 2.3.1.157). Catalysed by UDP-N-acetylglucosamine diphosphorylase / glucose-1-phosphate thymidylyltransferase / UDP-N-acetylgalactosamine diphosphorylase / glucosamine-1-phosphate N-acetyltransferase / galactosamine-1-phosphate N-acetyltransferase: gcd1-2 (HBNXHr_1645).
Step 4: N-Acetyl-alpha-D-glucosamine 1-phosphate => UDP-N-acetyl-alpha-D-glucosamine. UTP + N-Acetyl-alpha-D-glucosamine 1-phosphate <=> Diphosphate + UDP-N-acetyl-alpha-D-glucosamine (R00416, EC 2.7.7.23). Catalysed by UDP-N-acetylglucosamine diphosphorylase / glucose-1-phosphate thymidylyltransferase / UDP-N-acetylgalactosamine diphosphorylase / glucosamine-1-phosphate N-acetyltransferase / galactosamine-1-phosphate N-acetyltransferase: gcd1-2.

Reaction sequence 2 (genes listed for only part of it)
Step 1: D-Fructose 6-phosphate => D-Glucosamine 6-phosphate. Reaction R00768 (glmS), as in step 1 of reaction sequence 1.
Step 2: D-Glucosamine 6-phosphate <=> D-Galactosamine 6-phosphate. Reaction R12220. No gene is listed for this step.
Step 3: D-Galactosamine 6-phosphate => alpha-D-Galactosamine 1-phosphate. Reaction R12221. No gene is listed for this step.
Step 4: alpha-D-Galactosamine 1-phosphate => N-Acetyl-alpha-D-galactosamine 1-phosphate. Acetyl-CoA + alpha-D-Galactosamine 1-phosphate <=> CoA + N-Acetyl-alpha-D-galactosamine 1-phosphate (R12242, EC 2.3.1.276). Catalysed by UDP-N-acetylglucosamine diphosphorylase / glucose-1-phosphate thymidylyltransferase / UDP-N-acetylgalactosamine diphosphorylase / glucosamine-1-phosphate N-acetyltransferase / galactosamine-1-phosphate N-acetyltransferase: gcd1-2.
Step 5: N-Acetyl-alpha-D-galactosamine 1-phosphate => UDP-N-acetyl-D-galactosamine. UTP + N-Acetyl-alpha-D-galactosamine 1-phosphate <=> Diphosphate + UDP-N-acetyl-D-galactosamine (R10183, EC 2.7.7.83). Catalysed by UDP-N-acetylglucosamine diphosphorylase / glucose-1-phosphate thymidylyltransferase / UDP-N-acetylgalactosamine diphosphorylase / glucosamine-1-phosphate N-acetyltransferase / galactosamine-1-phosphate N-acetyltransferase: gcd1-2.

Reaction sequence 3 (genes listed for only part of it)
Step 1: alpha-D-Glucose => alpha-D-Glucose 6-phosphate. ATP + alpha-D-Glucose <=> ADP + alpha-D-Glucose 6-phosphate (R01786, EC 2.7.1.2). Catalysed by glucokinase: nagC (HBNXHr_0148).
Step 2: alpha-D-Glucose 6-phosphate => D-Glucose 1-phosphate. Reaction R00959. No gene is listed for this step.
Step 3: D-Glucose 1-phosphate => UDP-glucose. UTP + D-Glucose 1-phosphate <=> Diphosphate + UDP-glucose (R00289, EC 2.7.7.9). Catalysed by UTP--glucose-1-phosphate uridylyltransferase: galU (HBNXHr_0471).

Reaction sequence 4 (genes listed for only part of it)
Step 1: D-Glucose 1-phosphate => dTDP-glucose. dTTP + D-Glucose 1-phosphate <=> Diphosphate + dTDP-glucose (R02328, EC 2.7.7.24). Catalysed by glucose-1-phosphate thymidylyltransferase: aglF (HBNXHr_0453), rfbA (HBNXHr_0539), gcd1 (HBNXHr_0606), gcd1-3 (HBNXHr_1854); UDP-N-acetylglucosamine diphosphorylase / glucose-1-phosphate thymidylyltransferase / UDP-N-acetylgalactosamine diphosphorylase / glucosamine-1-phosphate N-acetyltransferase / galactosamine-1-phosphate N-acetyltransferase: gcd1-2.
Step 2: dTDP-glucose => dTDP-4-oxo-6-deoxy-D-glucose. dTDP-glucose <=> dTDP-4-oxo-6-deoxy-D-glucose + H2O (R06513, EC 4.2.1.46). Catalysed by dTDP-glucose 4,6-dehydratase: rfbB (HBNXHr_0470).
Step 3: dTDP-4-oxo-6-deoxy-D-glucose => dTDP-4-dehydro-beta-L-rhamnose. Reaction R06514. No gene is listed for this step.
Step 4: dTDP-4-dehydro-beta-L-rhamnose => dTDP-L-rhamnose. Reaction R02777. No gene is listed for this step.

Reaction sequence 5 (genes listed for only part of it)
Step 1: UDP-glucose => UDP-glucuronate. UDP-glucose + H2O + 2 NAD+ <=> UDP-glucuronate + 2 NADH + 2 H+ (R00286, EC 1.1.1.22). Catalysed by UDPglucose 6-dehydrogenase: aglM (HBNXHr_0452).
Step 2: UDP-glucuronate => UDP-D-xylose. UDP-glucuronate <=> UDP-D-xylose + CO2 (R01384, EC 4.1.1.35). Catalysed by UDP-glucuronate decarboxylase: rfbB.
Step 3: UDP-D-xylose <=> UDP-L-arabinose. Reaction R01473. No gene is listed for this step.

Further reactions
alpha-D-Galactose => alpha-D-Galactose 1-phosphate. ATP + alpha-D-Galactose <=> ADP + alpha-D-Galactose 1-phosphate (R01092, EC 2.7.1.6). Catalysed by galactokinase: galK (HBNXHr_1550).
GDP-4-dehydro-6-deoxy-D-mannose => GDP-L-fucose. GDP-L-fucose + NADP+ <=> GDP-4-dehydro-6-deoxy-D-mannose + NADPH + H+ (R05692, EC 1.1.1.271). Catalysed by GDP-L-fucose synthase: fcl (HBNXHr_0473).
UDP-glucose <=> UDP-alpha-D-galactose (R00291, EC 5.1.3.2). Catalysed by UDP-glucose 4-epimerase: galE (HBNXHr_0454), galE4 (HBNXHr_0601), galE5 (HBNXHr_1549).
alpha-D-Glucose 6-phosphate <=> D-Fructose 6-phosphate (R13199, EC 5.3.1.9). Catalysed by glucose-6-phosphate isomerase: pgi (HBNXHr_2420).
UDP-glucose => UDP-6-sulfoquinovose. UDP-glucose + Sulfite <=> UDP-6-sulfoquinovose + H2O (R05775, EC 3.13.1.1). Catalysed by UDP-sulfoquinovose synthase: sqdB (HBNXHr_0483).
D-Fructose => D-Fructose 6-phosphate. ATP + D-Fructose <=> ADP + D-Fructose 6-phosphate (R00760, EC 2.7.1.4). Catalysed by fructokinase: rbsK (HBNXHr_1082).

The pathway described above: Biosynthesis of nucleotide sugars - Halorhabdus sp. BNX81
KEGG pathway habn01250
Class: Pathway map

Modules complete in this genome
UDP-GlcNAc biosynthesis, prokaryotes, Fru-6P => UDP-GlcNAc (M00909)
